ecMouseGEM_batch (ecModels, model): Acylglycerides metabolism
Organism: an organism that the file does not name
166 reactions and 36 genes.

1. (arm)
   chylomicron -> pmet_MA-R00001  (extracellular)
   Genes: Abhd12 or Abhd6 or Gpihbp1 or Hspg2 or Lpl or Mgll or Sdc1

2. (No1)
   pmet_MA-R00001 [extracellular] + 0.00024582 prot_Q99LR1 [cytosol] -> chylomicron remnant [extracellular] + 77243 TAG-chylomicron pool [extracellular]
   Genes: Abhd12

3. (No1)
   H2O [extracellular] + TAG-chylomicron pool [extracellular] + 0.00025253 prot_P11152 [cytosol] -> 1,2-diacylglycerol-chylomicron pool [extracellular] + fatty acid-chylomicron pool [extracellular]
   Genes: Lpl

4. (arm)
   1,2-diacylglycerol-chylomicron pool + H2O -> pmet_MA-R00003  (extracellular)
   Genes: Aadac or Cel or Dagla or Daglb or Lipc or Lipe or Lipf or Lipg or Pnlip or Pnliprp1 or Pnliprp2 or Pnpla2 or Pnpla3

5. (No1)
   pmet_MA-R00003 [extracellular] + 6.4107e-08 prot_Q99PG0 [cytosol] -> 1-acylglycerol-chylomicron pool [extracellular] + fatty acid-chylomicron pool [extracellular]
   Genes: Aadac

6. (No2)
   pmet_MA-R00003 [extracellular] + 6.4107e-08 prot_Q64285 [cytosol] -> 1-acylglycerol-chylomicron pool [extracellular] + fatty acid-chylomicron pool [extracellular]
   Genes: Cel

7. (No3)
   pmet_MA-R00003 [extracellular] + 1.1906e-07 prot_Q6WQJ1 [cytosol] -> 1-acylglycerol-chylomicron pool [extracellular] + fatty acid-chylomicron pool [extracellular]
   Genes: Dagla

8. (No4)
   pmet_MA-R00003 [extracellular] + 6.4107e-08 prot_Q91WC9 [cytosol] -> 1-acylglycerol-chylomicron pool [extracellular] + fatty acid-chylomicron pool [extracellular]
   Genes: Daglb

9. (No5)
   pmet_MA-R00003 [extracellular] + 6.4107e-08 prot_P27656 [cytosol] -> 1-acylglycerol-chylomicron pool [extracellular] + fatty acid-chylomicron pool [extracellular]
   Genes: Lipc

10. (No6)
   pmet_MA-R00003 [extracellular] + 3.4722e-07 prot_P54310 [cytosol] -> 1-acylglycerol-chylomicron pool [extracellular] + fatty acid-chylomicron pool [extracellular]
   Genes: Lipe

11. (No7)
   pmet_MA-R00003 [extracellular] + 6.4107e-08 prot_Q9CPP7 [cytosol] -> 1-acylglycerol-chylomicron pool [extracellular] + fatty acid-chylomicron pool [extracellular]
   Genes: Lipf

12. (No8)
   pmet_MA-R00003 [extracellular] + 6.4107e-08 prot_Q9WVG5 [cytosol] -> 1-acylglycerol-chylomicron pool [extracellular] + fatty acid-chylomicron pool [extracellular]
   Genes: Lipg

13. (No9)
   pmet_MA-R00003 [extracellular] + 6.4107e-08 prot_Q6P8U6 [cytosol] -> 1-acylglycerol-chylomicron pool [extracellular] + fatty acid-chylomicron pool [extracellular]
   Genes: Pnlip

14. (No10)
   pmet_MA-R00003 [extracellular] + 6.4107e-08 prot_Q5BKQ4 [cytosol] -> 1-acylglycerol-chylomicron pool [extracellular] + fatty acid-chylomicron pool [extracellular]
   Genes: Pnliprp1

15. (No11)
   pmet_MA-R00003 [extracellular] + 6.4107e-08 prot_P17892 [cytosol] -> 1-acylglycerol-chylomicron pool [extracellular] + fatty acid-chylomicron pool [extracellular]
   Genes: Pnliprp2

16. (No12)
   pmet_MA-R00003 [extracellular] + 6.4107e-08 prot_Q8BJ56 [cytosol] -> 1-acylglycerol-chylomicron pool [extracellular] + fatty acid-chylomicron pool [extracellular]
   Genes: Pnpla2

17. (No13)
   6.4107e-08 prot_Q91WW7 [cytosol] + pmet_MA-R00003 [extracellular] -> 1-acylglycerol-chylomicron pool [extracellular] + fatty acid-chylomicron pool [extracellular]
   Genes: Pnpla3

18. (No2)
   pmet_MA-R00001 [extracellular] + 0.00024582 prot_Q8R2Y0 [cytosol] -> chylomicron remnant [extracellular] + 77243 TAG-chylomicron pool [extracellular]
   Genes: Abhd6

19. (No3)
   pmet_MA-R00001 [extracellular] + 0.00024582 prot_Q9D1N2 [cytosol] -> chylomicron remnant [extracellular] + 77243 TAG-chylomicron pool [extracellular]
   Genes: Gpihbp1

20. (No4)
   pmet_MA-R00001 [extracellular] + 0.00024582 prot_Q05793 [cytosol] -> chylomicron remnant [extracellular] + 77243 TAG-chylomicron pool [extracellular]
   Genes: Hspg2

21. (No5)
   pmet_MA-R00001 [extracellular] + 0.00025253 prot_P11152 [cytosol] -> chylomicron remnant [extracellular] + 77243 TAG-chylomicron pool [extracellular]
   Genes: Lpl

22. (No6)
   pmet_MA-R00001 [extracellular] + 0.00024582 prot_O35678 [cytosol] -> chylomicron remnant [extracellular] + 77243 TAG-chylomicron pool [extracellular]
   Genes: Mgll

23. (No7)
   pmet_MA-R00001 [extracellular] + 0.00024582 prot_P18828 [cytosol] -> chylomicron remnant [extracellular] + 77243 TAG-chylomicron pool [extracellular]
   Genes: Sdc1

24. (arm)
   1-acylglycerol-chylomicron pool + H2O -> pmet_MA-R00005  (cytosol)
   Genes: Abhd12 or Abhd6 or Mgll

25. (No1)
   0.00024582 prot_Q99LR1 + pmet_MA-R00005 -> glycerol + fatty acid-chylomicron pool  (cytosol)
   Genes: Abhd12

26. (No2)
   0.00024582 prot_Q8R2Y0 + pmet_MA-R00005 -> glycerol + fatty acid-chylomicron pool  (cytosol)
   Genes: Abhd6

27. (No3)
   0.00024582 prot_O35678 + pmet_MA-R00005 -> glycerol + fatty acid-chylomicron pool  (cytosol)
   Genes: Mgll

28. (No1)
   FAD [mitochondria] + sn-glycerol-3-phosphate [mitochondria] + 1.292e-06 prot_Q64521 [cytosol] -> DHAP [mitochondria] + FADH2 [mitochondria]
   Genes: Gpd2

29. (arm)
   1,2-diacylglycerol-LD-PI pool + H2O -> pmet_MA-R00668  (cytosol)
   Genes: Aadac or Cel or Dagla or Daglb or Lipc or Lipe or Lipf or Lipg or Pnlip or Pnliprp1 or Pnliprp2 or Pnpla2 or Pnpla3

30. (No1)
   6.4107e-08 prot_Q99PG0 + pmet_MA-R00668 -> 1-acylglycerol-LD-PI pool + H+ + fatty acid pool  (cytosol)
   Genes: Aadac

31. (arm)
   1-acylglycerol-LD-PI pool + H2O -> pmet_MA-R00683  (cytosol)
   Genes: Abhd12 or Abhd6 or Mgll

32. (No1)
   0.00024582 prot_Q99LR1 + pmet_MA-R00683 -> glycerol + H+ + fatty acid pool  (cytosol)
   Genes: Abhd12

33. (No2)
   0.00024582 prot_Q8R2Y0 + pmet_MA-R00683 -> glycerol + H+ + fatty acid pool  (cytosol)
   Genes: Abhd6

34. (No3)
   0.00024582 prot_O35678 + pmet_MA-R00683 -> glycerol + H+ + fatty acid pool  (cytosol)
   Genes: Mgll

35. (No2)
   6.4107e-08 prot_Q64285 + pmet_MA-R00668 -> 1-acylglycerol-LD-PI pool + H+ + fatty acid pool  (cytosol)
   Genes: Cel

36. (No3)
   1.1906e-07 prot_Q6WQJ1 + pmet_MA-R00668 -> 1-acylglycerol-LD-PI pool + H+ + fatty acid pool  (cytosol)
   Genes: Dagla

37. (No4)
   6.4107e-08 prot_Q91WC9 + pmet_MA-R00668 -> 1-acylglycerol-LD-PI pool + H+ + fatty acid pool  (cytosol)
   Genes: Daglb

38. (No5)
   6.4107e-08 prot_P27656 + pmet_MA-R00668 -> 1-acylglycerol-LD-PI pool + H+ + fatty acid pool  (cytosol)
   Genes: Lipc

39. (No6)
   3.4722e-07 prot_P54310 + pmet_MA-R00668 -> 1-acylglycerol-LD-PI pool + H+ + fatty acid pool  (cytosol)
   Genes: Lipe

40. (No7)
   6.4107e-08 prot_Q9CPP7 + pmet_MA-R00668 -> 1-acylglycerol-LD-PI pool + H+ + fatty acid pool  (cytosol)
   Genes: Lipf

41. (No8)
   6.4107e-08 prot_Q9WVG5 + pmet_MA-R00668 -> 1-acylglycerol-LD-PI pool + H+ + fatty acid pool  (cytosol)
   Genes: Lipg

42. (No9)
   6.4107e-08 prot_Q6P8U6 + pmet_MA-R00668 -> 1-acylglycerol-LD-PI pool + H+ + fatty acid pool  (cytosol)
   Genes: Pnlip

43. (No10)
   6.4107e-08 prot_Q5BKQ4 + pmet_MA-R00668 -> 1-acylglycerol-LD-PI pool + H+ + fatty acid pool  (cytosol)
   Genes: Pnliprp1

44. (No11)
   6.4107e-08 prot_P17892 + pmet_MA-R00668 -> 1-acylglycerol-LD-PI pool + H+ + fatty acid pool  (cytosol)
   Genes: Pnliprp2

45. (No12)
   6.4107e-08 prot_Q8BJ56 + pmet_MA-R00668 -> 1-acylglycerol-LD-PI pool + H+ + fatty acid pool  (cytosol)
   Genes: Pnpla2

46. (No13)
   6.4107e-08 prot_Q91WW7 + pmet_MA-R00668 -> 1-acylglycerol-LD-PI pool + H+ + fatty acid pool  (cytosol)
   Genes: Pnpla3

47. (arm)
   1,2-diacylglycerol-LD-PC pool + H2O -> pmet_MA-R00669  (cytosol)
   Genes: Aadac or Cel or Dagla or Daglb or Lipc or Lipe or Lipf or Lipg or Pnlip or Pnliprp1 or Pnliprp2 or Pnpla2 or Pnpla3

48. (No1)
   6.4107e-08 prot_Q99PG0 + pmet_MA-R00669 -> 1-acylglycerol-LD-PC pool + H+ + fatty acid pool  (cytosol)
   Genes: Aadac

49. (arm)
   1-acylglycerol-LD-PC pool + H2O -> pmet_MA-R00680  (cytosol)
   Genes: Abhd12 or Abhd6 or Mgll

50. (No1)
   0.00024582 prot_Q99LR1 + pmet_MA-R00680 -> glycerol + H+ + fatty acid pool  (cytosol)
   Genes: Abhd12

51. (No2)
   0.00024582 prot_Q8R2Y0 + pmet_MA-R00680 -> glycerol + H+ + fatty acid pool  (cytosol)
   Genes: Abhd6

52. (No3)
   0.00024582 prot_O35678 + pmet_MA-R00680 -> glycerol + H+ + fatty acid pool  (cytosol)
   Genes: Mgll

53. (No2)
   6.4107e-08 prot_Q64285 + pmet_MA-R00669 -> 1-acylglycerol-LD-PC pool + H+ + fatty acid pool  (cytosol)
   Genes: Cel

54. (No3)
   1.1906e-07 prot_Q6WQJ1 + pmet_MA-R00669 -> 1-acylglycerol-LD-PC pool + H+ + fatty acid pool  (cytosol)
   Genes: Dagla

55. (No4)
   6.4107e-08 prot_Q91WC9 + pmet_MA-R00669 -> 1-acylglycerol-LD-PC pool + H+ + fatty acid pool  (cytosol)
   Genes: Daglb

56. (No5)
   6.4107e-08 prot_P27656 + pmet_MA-R00669 -> 1-acylglycerol-LD-PC pool + H+ + fatty acid pool  (cytosol)
   Genes: Lipc

57. (No6)
   3.4722e-07 prot_P54310 + pmet_MA-R00669 -> 1-acylglycerol-LD-PC pool + H+ + fatty acid pool  (cytosol)
   Genes: Lipe

58. (No7)
   6.4107e-08 prot_Q9CPP7 + pmet_MA-R00669 -> 1-acylglycerol-LD-PC pool + H+ + fatty acid pool  (cytosol)
   Genes: Lipf

59. (No8)
   6.4107e-08 prot_Q9WVG5 + pmet_MA-R00669 -> 1-acylglycerol-LD-PC pool + H+ + fatty acid pool  (cytosol)
   Genes: Lipg

60. (No9)
   6.4107e-08 prot_Q6P8U6 + pmet_MA-R00669 -> 1-acylglycerol-LD-PC pool + H+ + fatty acid pool  (cytosol)
   Genes: Pnlip

61. (No10)
   6.4107e-08 prot_Q5BKQ4 + pmet_MA-R00669 -> 1-acylglycerol-LD-PC pool + H+ + fatty acid pool  (cytosol)
   Genes: Pnliprp1

62. (No11)
   6.4107e-08 prot_P17892 + pmet_MA-R00669 -> 1-acylglycerol-LD-PC pool + H+ + fatty acid pool  (cytosol)
   Genes: Pnliprp2

63. (No12)
   6.4107e-08 prot_Q8BJ56 + pmet_MA-R00669 -> 1-acylglycerol-LD-PC pool + H+ + fatty acid pool  (cytosol)
   Genes: Pnpla2

64. (No13)
   6.4107e-08 prot_Q91WW7 + pmet_MA-R00669 -> 1-acylglycerol-LD-PC pool + H+ + fatty acid pool  (cytosol)
   Genes: Pnpla3

65. (arm)
   1,2-diacylglycerol-LD-PE pool + H2O -> pmet_MA-R00670  (cytosol)
   Genes: Aadac or Cel or Dagla or Daglb or Lipc or Lipe or Lipf or Lipg or Pnlip or Pnliprp1 or Pnliprp2 or Pnpla2 or Pnpla3

66. (No1)
   6.4107e-08 prot_Q99PG0 + pmet_MA-R00670 -> 1-acylglycerol-LD-PE pool + H+ + fatty acid pool  (cytosol)
   Genes: Aadac

67. (arm)
   1-acylglycerol-LD-PE pool + H2O -> pmet_MA-R00681  (cytosol)
   Genes: Abhd12 or Abhd6 or Mgll

68. (No1)
   0.00024582 prot_Q99LR1 + pmet_MA-R00681 -> glycerol + H+ + fatty acid pool  (cytosol)
   Genes: Abhd12

69. (No2)
   0.00024582 prot_Q8R2Y0 + pmet_MA-R00681 -> glycerol + H+ + fatty acid pool  (cytosol)
   Genes: Abhd6

70. (No3)
   0.00024582 prot_O35678 + pmet_MA-R00681 -> glycerol + H+ + fatty acid pool  (cytosol)
   Genes: Mgll

71. (No2)
   6.4107e-08 prot_Q64285 + pmet_MA-R00670 -> 1-acylglycerol-LD-PE pool + H+ + fatty acid pool  (cytosol)
   Genes: Cel

72. (No3)
   1.1906e-07 prot_Q6WQJ1 + pmet_MA-R00670 -> 1-acylglycerol-LD-PE pool + H+ + fatty acid pool  (cytosol)
   Genes: Dagla

73. (No4)
   6.4107e-08 prot_Q91WC9 + pmet_MA-R00670 -> 1-acylglycerol-LD-PE pool + H+ + fatty acid pool  (cytosol)
   Genes: Daglb

74. (No5)
   6.4107e-08 prot_P27656 + pmet_MA-R00670 -> 1-acylglycerol-LD-PE pool + H+ + fatty acid pool  (cytosol)
   Genes: Lipc

75. (No6)
   3.4722e-07 prot_P54310 + pmet_MA-R00670 -> 1-acylglycerol-LD-PE pool + H+ + fatty acid pool  (cytosol)
   Genes: Lipe

76. (No7)
   6.4107e-08 prot_Q9CPP7 + pmet_MA-R00670 -> 1-acylglycerol-LD-PE pool + H+ + fatty acid pool  (cytosol)
   Genes: Lipf

77. (No8)
   6.4107e-08 prot_Q9WVG5 + pmet_MA-R00670 -> 1-acylglycerol-LD-PE pool + H+ + fatty acid pool  (cytosol)
   Genes: Lipg

78. (No9)
   6.4107e-08 prot_Q6P8U6 + pmet_MA-R00670 -> 1-acylglycerol-LD-PE pool + H+ + fatty acid pool  (cytosol)
   Genes: Pnlip

79. (No10)
   6.4107e-08 prot_Q5BKQ4 + pmet_MA-R00670 -> 1-acylglycerol-LD-PE pool + H+ + fatty acid pool  (cytosol)
   Genes: Pnliprp1

80. (No11)
   6.4107e-08 prot_P17892 + pmet_MA-R00670 -> 1-acylglycerol-LD-PE pool + H+ + fatty acid pool  (cytosol)
   Genes: Pnliprp2

81. (No12)
   6.4107e-08 prot_Q8BJ56 + pmet_MA-R00670 -> 1-acylglycerol-LD-PE pool + H+ + fatty acid pool  (cytosol)
   Genes: Pnpla2

82. (No13)
   6.4107e-08 prot_Q91WW7 + pmet_MA-R00670 -> 1-acylglycerol-LD-PE pool + H+ + fatty acid pool  (cytosol)
   Genes: Pnpla3

83. (arm)
   1,2-diacylglycerol-LD-PS pool + H2O -> pmet_MA-R00671  (cytosol)
   Genes: Aadac or Cel or Dagla or Daglb or Lipc or Lipe or Lipf or Lipg or Pnlip or Pnliprp1 or Pnliprp2 or Pnpla2 or Pnpla3

84. (No1)
   6.4107e-08 prot_Q99PG0 + pmet_MA-R00671 -> 1-acylglycerol-LD-PS pool + H+ + fatty acid pool  (cytosol)
   Genes: Aadac

85. (arm)
   1-acylglycerol-LD-PS pool + H2O -> pmet_MA-R00682  (cytosol)
   Genes: Abhd12 or Abhd6 or Mgll

86. (No1)
   0.00024582 prot_Q99LR1 + pmet_MA-R00682 -> glycerol + H+ + fatty acid pool  (cytosol)
   Genes: Abhd12

87. (No2)
   0.00024582 prot_Q8R2Y0 + pmet_MA-R00682 -> glycerol + H+ + fatty acid pool  (cytosol)
   Genes: Abhd6

88. (No3)
   0.00024582 prot_O35678 + pmet_MA-R00682 -> glycerol + H+ + fatty acid pool  (cytosol)
   Genes: Mgll

89. (No2)
   6.4107e-08 prot_Q64285 + pmet_MA-R00671 -> 1-acylglycerol-LD-PS pool + H+ + fatty acid pool  (cytosol)
   Genes: Cel

90. (No3)
   1.1906e-07 prot_Q6WQJ1 + pmet_MA-R00671 -> 1-acylglycerol-LD-PS pool + H+ + fatty acid pool  (cytosol)
   Genes: Dagla

91. (No4)
   6.4107e-08 prot_Q91WC9 + pmet_MA-R00671 -> 1-acylglycerol-LD-PS pool + H+ + fatty acid pool  (cytosol)
   Genes: Daglb

92. (No5)
   6.4107e-08 prot_P27656 + pmet_MA-R00671 -> 1-acylglycerol-LD-PS pool + H+ + fatty acid pool  (cytosol)
   Genes: Lipc

93. (No6)
   3.4722e-07 prot_P54310 + pmet_MA-R00671 -> 1-acylglycerol-LD-PS pool + H+ + fatty acid pool  (cytosol)
   Genes: Lipe

94. (No7)
   6.4107e-08 prot_Q9CPP7 + pmet_MA-R00671 -> 1-acylglycerol-LD-PS pool + H+ + fatty acid pool  (cytosol)
   Genes: Lipf

95. (No8)
   6.4107e-08 prot_Q9WVG5 + pmet_MA-R00671 -> 1-acylglycerol-LD-PS pool + H+ + fatty acid pool  (cytosol)
   Genes: Lipg

96. (No9)
   6.4107e-08 prot_Q6P8U6 + pmet_MA-R00671 -> 1-acylglycerol-LD-PS pool + H+ + fatty acid pool  (cytosol)
   Genes: Pnlip

97. (No10)
   6.4107e-08 prot_Q5BKQ4 + pmet_MA-R00671 -> 1-acylglycerol-LD-PS pool + H+ + fatty acid pool  (cytosol)
   Genes: Pnliprp1

98. (No11)
   6.4107e-08 prot_P17892 + pmet_MA-R00671 -> 1-acylglycerol-LD-PS pool + H+ + fatty acid pool  (cytosol)
   Genes: Pnliprp2

99. (No12)
   6.4107e-08 prot_Q8BJ56 + pmet_MA-R00671 -> 1-acylglycerol-LD-PS pool + H+ + fatty acid pool  (cytosol)
   Genes: Pnpla2

100. (No13)
   6.4107e-08 prot_Q91WW7 + pmet_MA-R00671 -> 1-acylglycerol-LD-PS pool + H+ + fatty acid pool  (cytosol)
   Genes: Pnpla3

101. (arm)
   1,2-diacylglycerol-LD-SM pool + H2O -> pmet_MA-R00672  (cytosol)
   Genes: Aadac or Cel or Dagla or Daglb or Lipc or Lipe or Lipf or Lipg or Pnlip or Pnliprp1 or Pnliprp2 or Pnpla2 or Pnpla3

102. (No1)
   6.4107e-08 prot_Q99PG0 + pmet_MA-R00672 -> 1-acylglycerol-LD-SM pool + H+ + fatty acid pool  (cytosol)
   Genes: Aadac

103. (arm)
   1-acylglycerol-LD-SM pool + H2O -> pmet_MA-R00684  (cytosol)
   Genes: Abhd12 or Abhd6 or Mgll

104. (No1)
   0.00024582 prot_Q99LR1 + pmet_MA-R00684 -> glycerol + H+ + fatty acid pool  (cytosol)
   Genes: Abhd12

105. (No2)
   0.00024582 prot_Q8R2Y0 + pmet_MA-R00684 -> glycerol + H+ + fatty acid pool  (cytosol)
   Genes: Abhd6

106. (No3)
   0.00024582 prot_O35678 + pmet_MA-R00684 -> glycerol + H+ + fatty acid pool  (cytosol)
   Genes: Mgll

107. (No2)
   6.4107e-08 prot_Q64285 + pmet_MA-R00672 -> 1-acylglycerol-LD-SM pool + H+ + fatty acid pool  (cytosol)
   Genes: Cel

108. (No3)
   1.1906e-07 prot_Q6WQJ1 + pmet_MA-R00672 -> 1-acylglycerol-LD-SM pool + H+ + fatty acid pool  (cytosol)
   Genes: Dagla

109. (No4)
   6.4107e-08 prot_Q91WC9 + pmet_MA-R00672 -> 1-acylglycerol-LD-SM pool + H+ + fatty acid pool  (cytosol)
   Genes: Daglb

110. (No5)
   6.4107e-08 prot_P27656 + pmet_MA-R00672 -> 1-acylglycerol-LD-SM pool + H+ + fatty acid pool  (cytosol)
   Genes: Lipc

111. (No6)
   3.4722e-07 prot_P54310 + pmet_MA-R00672 -> 1-acylglycerol-LD-SM pool + H+ + fatty acid pool  (cytosol)
   Genes: Lipe

112. (No7)
   6.4107e-08 prot_Q9CPP7 + pmet_MA-R00672 -> 1-acylglycerol-LD-SM pool + H+ + fatty acid pool  (cytosol)
   Genes: Lipf

113. (No8)
   6.4107e-08 prot_Q9WVG5 + pmet_MA-R00672 -> 1-acylglycerol-LD-SM pool + H+ + fatty acid pool  (cytosol)
   Genes: Lipg

114. (No9)
   6.4107e-08 prot_Q6P8U6 + pmet_MA-R00672 -> 1-acylglycerol-LD-SM pool + H+ + fatty acid pool  (cytosol)
   Genes: Pnlip

115. (No10)
   6.4107e-08 prot_Q5BKQ4 + pmet_MA-R00672 -> 1-acylglycerol-LD-SM pool + H+ + fatty acid pool  (cytosol)
   Genes: Pnliprp1

116. (No11)
   6.4107e-08 prot_P17892 + pmet_MA-R00672 -> 1-acylglycerol-LD-SM pool + H+ + fatty acid pool  (cytosol)
   Genes: Pnliprp2

117. (No12)
   6.4107e-08 prot_Q8BJ56 + pmet_MA-R00672 -> 1-acylglycerol-LD-SM pool + H+ + fatty acid pool  (cytosol)
   Genes: Pnpla2

118. (No13)
   6.4107e-08 prot_Q91WW7 + pmet_MA-R00672 -> 1-acylglycerol-LD-SM pool + H+ + fatty acid pool  (cytosol)
   Genes: Pnpla3

119. (No1)
   DHAP + acyl-CoA pool + 2.8461e-06 prot_P98192 -> acylglycerone-phosphate + CoA  (cytosol)
   Genes: Gnpat

120. (arm)
   1,2-diacylglycerol-LD-TAG pool + ATP -> pmet_MA-R00604  (cytosol)
   Genes: Dgka or Dgkb or Dgkd or Dgke or Dgkg or Dgkh or Dgki or Dgkk or Dgkq or Dgkz

121. (No1)
   pmet_MA-R00604 + 1.2077e-05 prot_O88673 -> ADP + H+ + phosphatidate-LD-TAG pool  (cytosol)
   Genes: Dgka

122. (No2)
   pmet_MA-R00604 + 1.2077e-05 prot_Q6NS52 -> ADP + H+ + phosphatidate-LD-TAG pool  (cytosol)
   Genes: Dgkb

123. (No3)
   pmet_MA-R00604 + 1.2077e-05 prot_E9PUQ8 -> ADP + H+ + phosphatidate-LD-TAG pool  (cytosol)
   Genes: Dgkd

124. (No4)
   pmet_MA-R00604 + 1.2077e-05 prot_Q9R1C6 -> ADP + H+ + phosphatidate-LD-TAG pool  (cytosol)
   Genes: Dgke

125. (No5)
   pmet_MA-R00604 + 1.2077e-05 prot_Q91WG7 -> ADP + H+ + phosphatidate-LD-TAG pool  (cytosol)
   Genes: Dgkg

126. (No6)
   pmet_MA-R00604 + 1.2077e-05 prot_D3YXJ0 -> ADP + H+ + phosphatidate-LD-TAG pool  (cytosol)
   Genes: Dgkh

127. (No7)
   pmet_MA-R00604 + 1.2077e-05 prot_D3YWQ0 -> ADP + H+ + phosphatidate-LD-TAG pool  (cytosol)
   Genes: Dgki

128. (No8)
   pmet_MA-R00604 + 1.2077e-05 prot_Q6P5E8 -> ADP + H+ + phosphatidate-LD-TAG pool  (cytosol)
   Genes: Dgkq

129. (No9)
   pmet_MA-R00604 + 1.2077e-05 prot_Q80UP3 -> ADP + H+ + phosphatidate-LD-TAG pool  (cytosol)
   Genes: Dgkz

130. (arm)
   1,2-diacylglycerol-LD-TAG pool + acyl-CoA pool -> pmet_MA-R00605  (cytosol)
   Genes: Dgat1 or Dgat2 or Mogat1 or Mogat2

131. (No1)
   pmet_MA-R00605 + 2.8461e-06 prot_Q9Z2A7 -> CoA + TAG-LD pool  (cytosol)
   Genes: Dgat1

132. (arm)
   H2O + TAG-LD pool -> pmet_MA-R00665  (cytosol)
   Genes: Aadac or Cel or Dagla or Daglb or Lipc or Lipe or Lipf or Lipg or Pnlip or Pnliprp1 or Pnliprp2 or Pnpla2 or Pnpla3

133. (No1)
   6.4107e-08 prot_Q99PG0 + pmet_MA-R00665 -> 1,2-diacylglycerol-LD-TAG pool + H+ + fatty acid pool  (cytosol)
   Genes: Aadac

134. (arm)
   1,2-diacylglycerol-LD-TAG pool + H2O -> pmet_MA-R00667  (cytosol)
   Genes: Aadac or Cel or Dagla or Daglb or Lipc or Lipe or Lipf or Lipg or Pnlip or Pnliprp1 or Pnliprp2 or Pnpla2 or Pnpla3

135. (No1)
   6.4107e-08 prot_Q99PG0 + pmet_MA-R00667 -> 1-acylglycerol-LD-TG1 pool + H+ + fatty acid pool  (cytosol)
   Genes: Aadac

136. (arm)
   1-acylglycerol-LD-TG1 pool + H2O -> pmet_MA-R00679  (cytosol)
   Genes: Abhd12 or Abhd6 or Mgll

137. (No1)
   0.00024582 prot_Q99LR1 + pmet_MA-R00679 -> glycerol + H+ + fatty acid pool  (cytosol)
   Genes: Abhd12

138. (No2)
   0.00024582 prot_Q8R2Y0 + pmet_MA-R00679 -> glycerol + H+ + fatty acid pool  (cytosol)
   Genes: Abhd6

139. (No3)
   0.00024582 prot_O35678 + pmet_MA-R00679 -> glycerol + H+ + fatty acid pool  (cytosol)
   Genes: Mgll

140. (No2)
   6.4107e-08 prot_Q64285 + pmet_MA-R00667 -> 1-acylglycerol-LD-TG1 pool + H+ + fatty acid pool  (cytosol)
   Genes: Cel

141. (No3)
   1.1906e-07 prot_Q6WQJ1 + pmet_MA-R00667 -> 1-acylglycerol-LD-TG1 pool + H+ + fatty acid pool  (cytosol)
   Genes: Dagla

142. (No4)
   6.4107e-08 prot_Q91WC9 + pmet_MA-R00667 -> 1-acylglycerol-LD-TG1 pool + H+ + fatty acid pool  (cytosol)
   Genes: Daglb

143. (No5)
   6.4107e-08 prot_P27656 + pmet_MA-R00667 -> 1-acylglycerol-LD-TG1 pool + H+ + fatty acid pool  (cytosol)
   Genes: Lipc

144. (No6)
   3.4722e-07 prot_P54310 + pmet_MA-R00667 -> 1-acylglycerol-LD-TG1 pool + H+ + fatty acid pool  (cytosol)
   Genes: Lipe

145. (No7)
   6.4107e-08 prot_Q9CPP7 + pmet_MA-R00667 -> 1-acylglycerol-LD-TG1 pool + H+ + fatty acid pool  (cytosol)
   Genes: Lipf

146. (No8)
   6.4107e-08 prot_Q9WVG5 + pmet_MA-R00667 -> 1-acylglycerol-LD-TG1 pool + H+ + fatty acid pool  (cytosol)
   Genes: Lipg

147. (No9)
   6.4107e-08 prot_Q6P8U6 + pmet_MA-R00667 -> 1-acylglycerol-LD-TG1 pool + H+ + fatty acid pool  (cytosol)
   Genes: Pnlip

148. (No10)
   6.4107e-08 prot_Q5BKQ4 + pmet_MA-R00667 -> 1-acylglycerol-LD-TG1 pool + H+ + fatty acid pool  (cytosol)
   Genes: Pnliprp1

149. (No11)
   6.4107e-08 prot_P17892 + pmet_MA-R00667 -> 1-acylglycerol-LD-TG1 pool + H+ + fatty acid pool  (cytosol)
   Genes: Pnliprp2

150. (No12)
   6.4107e-08 prot_Q8BJ56 + pmet_MA-R00667 -> 1-acylglycerol-LD-TG1 pool + H+ + fatty acid pool  (cytosol)
   Genes: Pnpla2

151. (No13)
   6.4107e-08 prot_Q91WW7 + pmet_MA-R00667 -> 1-acylglycerol-LD-TG1 pool + H+ + fatty acid pool  (cytosol)
   Genes: Pnpla3

152. (No2)
   6.4107e-08 prot_Q64285 + pmet_MA-R00665 -> 1,2-diacylglycerol-LD-TAG pool + H+ + fatty acid pool  (cytosol)
   Genes: Cel

153. (No3)
   1.1906e-07 prot_Q6WQJ1 + pmet_MA-R00665 -> 1,2-diacylglycerol-LD-TAG pool + H+ + fatty acid pool  (cytosol)
   Genes: Dagla

154. (No4)
   6.4107e-08 prot_Q91WC9 + pmet_MA-R00665 -> 1,2-diacylglycerol-LD-TAG pool + H+ + fatty acid pool  (cytosol)
   Genes: Daglb

155. (No5)
   6.4107e-08 prot_P27656 + pmet_MA-R00665 -> 1,2-diacylglycerol-LD-TAG pool + H+ + fatty acid pool  (cytosol)
   Genes: Lipc

156. (No6)
   3.4722e-07 prot_P54310 + pmet_MA-R00665 -> 1,2-diacylglycerol-LD-TAG pool + H+ + fatty acid pool  (cytosol)
   Genes: Lipe

157. (No7)
   6.4107e-08 prot_Q9CPP7 + pmet_MA-R00665 -> 1,2-diacylglycerol-LD-TAG pool + H+ + fatty acid pool  (cytosol)
   Genes: Lipf

158. (No8)
   6.4107e-08 prot_Q9WVG5 + pmet_MA-R00665 -> 1,2-diacylglycerol-LD-TAG pool + H+ + fatty acid pool  (cytosol)
   Genes: Lipg

159. (No9)
   6.4107e-08 prot_Q6P8U6 + pmet_MA-R00665 -> 1,2-diacylglycerol-LD-TAG pool + H+ + fatty acid pool  (cytosol)
   Genes: Pnlip

160. (No10)
   6.4107e-08 prot_Q5BKQ4 + pmet_MA-R00665 -> 1,2-diacylglycerol-LD-TAG pool + H+ + fatty acid pool  (cytosol)
   Genes: Pnliprp1

161. (No11)
   6.4107e-08 prot_P17892 + pmet_MA-R00665 -> 1,2-diacylglycerol-LD-TAG pool + H+ + fatty acid pool  (cytosol)
   Genes: Pnliprp2

162. (No12)
   6.4107e-08 prot_Q8BJ56 + pmet_MA-R00665 -> 1,2-diacylglycerol-LD-TAG pool + H+ + fatty acid pool  (cytosol)
   Genes: Pnpla2

163. (No13)
   6.4107e-08 prot_Q91WW7 + pmet_MA-R00665 -> 1,2-diacylglycerol-LD-TAG pool + H+ + fatty acid pool  (cytosol)
   Genes: Pnpla3

164. (No2)
   pmet_MA-R00605 + 2.8461e-06 prot_Q9DCV3 -> CoA + TAG-LD pool  (cytosol)
   Genes: Dgat2

165. (No3)
   pmet_MA-R00605 + 2.8461e-06 prot_Q91ZV4 -> CoA + TAG-LD pool  (cytosol)
   Genes: Mogat1

166. (No4)
   pmet_MA-R00605 + 2.8461e-06 prot_Q80W94 -> CoA + TAG-LD pool  (cytosol)
   Genes: Mogat2

Genes: Abhd12, Abhd6, Gpihbp1, Hspg2, Lpl, Mgll, Sdc1, Aadac, Cel, Dagla, Daglb, Lipc, Lipe, Lipf, Lipg, Pnlip, Pnliprp1, Pnliprp2, Pnpla2, Pnpla3, Gpd2, Dgka, Dgkb, Dgkd, Dgke, Dgkg, Dgkh, Dgki, Dgkk, Dgkq, Dgkz, Dgat1, Dgat2, Mogat1, Mogat2, Gnpat